Cardiolipin Biosynthesis CL(i-13:0/i-19:0/18:2(9Z,11Z)/18:2(9Z,11Z)) (SMP0059178, PW060117)

Organism: Homo sapiens
Category: Disease

Description:
Cardiolipin (CL) is an important component of the inner mitochondrial membrane where it constitutes about 20% of the total lipid composition. It is essential for the optimal function of numerous enzymes that are involved in mitochondrial energy metabolism. (Wikipedia) Cardiolipin biosynthesis occurs mainly in the mitochondria, but there also exists an alternative synthesis route for CDP-diacylglycerol that takes place in the endoplasmic reticulum. This second route may supplement this pathway. All membrane-localized enzymes are coloured dark green in the image. First, dihydroxyacetone phosphate (or glycerone phosphate) from glycolysis is used by the cytosolic enzyme glycerol-3-phosphate dehydrogenase [NAD(+)] to synthesize sn-glycerol 3-phosphate. Second, the mitochondrial outer membrane enzyme glycerol-3-phosphate acyltransferase esterifies an acyl-group to the sn-1 position of sn-glycerol 3-phosphate to form 1-acyl-sn-glycerol 3-phosphate (lysophosphatidic acid or LPA). Third, the enzyme 1-acyl-sn-glycerol-3-phosphate acyltransferase converts LPA into phosphatidic acid (PA or 1,2-diacyl-sn-glycerol 3-phosphate) by esterifying an acyl-group to the sn-2 position of the glycerol backbone. PA is then transferred to the inner mitochondrial membrane to continue cardiolipin synthesis. Fourth, magnesium-dependent phosphatidate cytidylyltransferase catalyzes the conversion of PA into CDP-diacylglycerol. Fifth, CDP-diacylglycerol--glycerol-3-phosphate 3-phosphatidyltransferase synthesizes phosphatidylglycerophosphate (PGP). Sixth, phosphatidylglycerophosphatase and protein-tyrosine phosphatase dephosphorylates PGP to form phosphatidylglycerol (PG). Last, cardiolipin synthase catalyzes the synthesis of cardiolipin by transferring a phosphatidyl group from a second CDP-diacylglycerol to PG. It requires a divalent metal cation cofactor. Newly synthesized cardiolipins undergo remodeling, a process carried out by the enzyme tafazzin. A mutated tafazzin gene disrupts this post-synthetic remodeling and causes Barth syndrome (BTHS), an X-linked human disease (PMID: 16973164). BTHS patients seem to lack acyl specificity and consequently, many potential cardiolipin species can exist (PMID: 16226238).

Reactions:
1. NADH + Dihydroxyacetone phosphate + Hydrogen Ion => NAD + Glycerol 3-phosphate; enzyme: Glycerol-3-phosphate dehydrogenase [NAD(+)], cytoplasmic (GPD1)
2. Isotridecanoyl-CoA + Glycerol 3-phosphate => Coenzyme A + LPA(i-13:0/0:0); enzyme: Glycerol-3-phosphate acyltransferase 1, mitochondrial (GPAM)
3. LPA(i-13:0/0:0) + Isononadecanoyl-CoA => Coenzyme A + PA(i-13:0/i-19:0); enzyme: 1-acyl-sn-glycerol-3-phosphate acyltransferase epsilon (AGPAT5)
4. Cytidine triphosphate + PA(i-13:0/i-19:0) => CDP-DG(i-13:0/i-19:0) + Pyrophosphate; enzyme: Phosphatidate cytidylyltransferase 2 (CDS2); EC 2.7.7.41
5. CDP-DG(i-13:0/i-19:0) + Glycerol 3-phosphate => PGP(i-13:0/i-19:0) + Cytidine monophosphate; enzyme: CDP-diacylglycerol--glycerol-3-phosphate 3-phosphatidyltransferase, mitochondrial (PGS1); EC 2.7.8.5
6. PGP(i-13:0/i-19:0) + Water => PG(i-13:0/i-19:0) + Phosphate; enzyme: Phosphatidylglycerophosphatase and protein-tyrosine phosphatase 1 (PTPMT1)
7. PG(i-13:0/i-19:0) + CDP-DG(18:2(9Z,11Z)/18:2(9Z,11Z)) => Cytidine monophosphate + CL(i-13:0/i-19:0/18:2(9Z,11Z)/18:2(9Z,11Z)); enzyme: Cardiolipin synthase (CRLS1)

Linked pathways:
Glycolysis via Dihydroxyacetone phosphate

Proteins:
Phosphatidate cytidylyltransferase 2 (CDS2, O95674); Cardiolipin synthase (CRLS1, Q9UJA2); CDP-diacylglycerol--glycerol-3-phosphate 3-phosphatidyltransferase, mitochondrial (PGS1, Q32NB8); Glycerol-3-phosphate acyltransferase 1, mitochondrial (GPAM, Q9HCL2); Glycerol-3-phosphate dehydrogenase [NAD(+)], cytoplasmic (GPD1, P21695); Phosphatidylglycerophosphatase and protein-tyrosine phosphatase 1 (PTPMT1, Q8WUK0); 1-acyl-sn-glycerol-3-phosphate acyltransferase epsilon (AGPAT5, Q9NUQ2)

Metabolites:
CDP-DG(18:2(9Z,11Z)/18:2(9Z,11Z)); CDP-DG(i-13:0/i-19:0); CL(i-13:0/i-19:0/18:2(9Z,11Z)/18:2(9Z,11Z)); Coenzyme A; Cytidine monophosphate; Cytidine triphosphate; Dihydroxyacetone phosphate; Glycerol 3-phosphate; Hydrogen Ion; Isononadecanoyl-CoA; Isotridecanoyl-CoA; LPA(i-13:0/0:0); NAD; NADH; PA(i-13:0/i-19:0); PG(i-13:0/i-19:0); PGP(i-13:0/i-19:0); Phosphate; Pyrophosphate; Water

References:
PMID 16678169, PMID 21173190, PMID 22409430, PMID 18238778, PMID 16460752, PMID 24549054, PMID 7772607, PMID 14702039, PMID 17974005